Pathway: Alanine, aspartate and glutamate metabolism - Microbacterium sp. XT11
KEGG pathway mix00250
Organism: Microbacterium sp. XT11 (Prokaryotes > Bacteria > Actinomycetota > Microbacterium)
Genes are placed on KEGG's reference pathway by orthology. The organism may not use every step.
Class: Metabolism > Amino acid metabolism

[GABA (gamma-Aminobutyrate) shunt (module M00027, partly present)]
1. L-Glutamate => 4-Aminobutanoate. Reaction R00261. No gene is listed for this step.
2. 4-Aminobutanoate <=> Succinate semialdehyde. 4-Aminobutanoate + 2-Oxoglutarate <=> Succinate semialdehyde + L-Glutamate (R01648, EC 2.6.1.19). Catalysed by 4-aminobutyrate aminotransferase / (S)-3-amino-2-methylpropionate transaminase / 5-aminovalerate transaminase: AB663_000114.
3. Succinate semialdehyde => Succinate. Succinate semialdehyde + NAD+ + H2O <=> Succinate + NADH + H+ (R00713, EC 1.2.1.16). Catalysed by succinate-semialdehyde dehydrogenase / glutarate-semialdehyde dehydrogenase: AB663_000109, AB663_000110, AB663_001786. Alternatively: Succinate semialdehyde + NADP+ + H2O <=> Succinate + NADPH + H+ (R00714, EC 1.2.1.16, 1.2.1.79). Catalysed by succinate-semialdehyde dehydrogenase / glutarate-semialdehyde dehydrogenase: AB663_000109, AB663_000110, AB663_001786.

[Further reactions]
  L-Glutamate <=> Ammonia + 2-Oxoglutarate. L-Glutamate + NADP+ + H2O <=> 2-Oxoglutarate + Ammonia + NADPH + H+ (R00248, EC 1.4.1.13). Catalysed by glutamate synthase (NADPH) large chain: AB663_002514.
  L-Glutamine + 2-Oxoglutarate => L-Glutamate. 2 L-Glutamate + NADP+ <=> L-Glutamine + 2-Oxoglutarate + NADPH + H+ (R00114, EC 1.4.1.13). Catalysed by glutamate synthase (NADPH) large chain: AB663_002514.
  L-Glutamate => L-Glutamine. ATP + L-Glutamate + Ammonia <=> ADP + Orthophosphate + L-Glutamine (R00253, EC 6.3.1.2). Catalysed by glutamine synthetase: AB663_000223, AB663_002620, AB663_002626.
  L-Glutamine => Ammonia + L-Glutamate. L-Glutamine + H2O <=> L-Glutamate + Ammonia (R00256, EC 3.5.1.2, 6.3.5.5). Catalysed by carbamoyl-phosphate synthase large subunit: AB663_002533; carbamoyl-phosphate synthase small subunit: AB663_002534; phosphoribosylformylglycinamidine synthase subunit PurQ / glutaminase: AB663_001194.
  L-Glutamine => Carbamoyl phosphate. 2 ATP + L-Glutamine + HCO3- + H2O <=> 2 ADP + Orthophosphate + L-Glutamate + Carbamoyl phosphate (R00575, EC 6.3.5.5). Catalysed by carbamoyl-phosphate synthase large subunit: AB663_002533; carbamoyl-phosphate synthase small subunit: AB663_002534.
  L-Glutamine => 5-Phosphoribosylamine. 5-Phosphoribosylamine + Diphosphate + L-Glutamate <=> L-Glutamine + 5-Phospho-alpha-D-ribose 1-diphosphate + H2O (R01072, EC 2.4.2.14). Catalysed by amidophosphoribosyltransferase: AB663_001215.
  (S)-1-Pyrroline-5-carboxylate <=> L-Glutamate. (S)-1-Pyrroline-5-carboxylate + NAD+ + 2 H2O <=> L-Glutamate + NADH + H+ (R00707, EC 1.2.1.88). Catalysed by RHH-type transcriptional regulator, proline utilization regulon repressor / proline dehydrogenase / delta 1-pyrroline-5-carboxylate dehydrogenase: AB663_000389, AB663_000589.
  (S)-1-Pyrroline-5-carboxylate <=> L-Glutamate. (S)-1-Pyrroline-5-carboxylate + NADP+ + 2 H2O <=> L-Glutamate + NADPH + H+ (R00708, EC 1.2.1.88). Catalysed by RHH-type transcriptional regulator, proline utilization regulon repressor / proline dehydrogenase / delta 1-pyrroline-5-carboxylate dehydrogenase: AB663_000389, AB663_000589.
  L-Alanine <=> Pyruvate. L-Alanine + 2-Oxoglutarate <=> Pyruvate + L-Glutamate (R00258, EC 2.6.1.2). Catalysed by alanine-synthesizing transaminase: AB663_002055.
  Pyruvate => L-Alanine. L-Alanine + NAD+ + H2O <=> Pyruvate + Ammonia + NADH + H+ (R00396, EC 1.4.1.1). Catalysed by alanine dehydrogenase: AB663_000130.
  L-Aspartate => Oxaloacetate. L-Aspartate + H2O + Oxygen <=> Oxaloacetate + Ammonia + Hydrogen peroxide (R00357, EC 1.4.3.16). Catalysed by L-aspartate oxidase: AB663_001931.
  L-Aspartate => Fumarate. L-Aspartate <=> Fumarate + Ammonia (R00490, EC 4.3.1.1). Catalysed by aspartate ammonia-lyase: AB663_002172.
  L-Aspartate => N6-(1,2-Dicarboxyethyl)-AMP. GTP + IMP + L-Aspartate <=> GDP + Orthophosphate + N6-(1,2-Dicarboxyethyl)-AMP (R01135, EC 6.3.4.4). Catalysed by adenylosuccinate synthase: AB663_000970.
  L-Aspartate => N-Carbamoyl-L-aspartate. Carbamoyl phosphate + L-Aspartate <=> Orthophosphate + N-Carbamoyl-L-aspartate (R01397, EC 2.1.3.2). Catalysed by aspartate carbamoyltransferase catalytic subunit: AB663_002537.
  L-Aspartate => N-(L-Arginino)succinate. ATP + L-Citrulline + L-Aspartate <=> AMP + Diphosphate + N-(L-Arginino)succinate (R01954, EC 6.3.4.5). Catalysed by argininosuccinate synthase: AB663_000955.
  N-(L-Arginino)succinate => Fumarate. N-(L-Arginino)succinate <=> Fumarate + L-Arginine (R01086, EC 4.3.2.1). Catalysed by argininosuccinate lyase: AB663_003039.

[Compounds on the reference map, across all species]
Ammonia; Pyruvate; L-Glutamate; 2-Oxoglutarate; Oxaloacetate; L-Alanine; Succinate; L-Aspartate; L-Glutamine; Fumarate; L-Asparagine; Citrate; Carbamoyl phosphate; Succinate semialdehyde; 4-Aminobutanoate; D-Glucosamine 6-phosphate; D-Aspartate; N-Carbamoyl-L-aspartate; 2-Oxoglutaramate; N-Acetyl-L-aspartate; 2-Oxosuccinamate; 5-Phosphoribosylamine; N-(L-Arginino)succinate; N6-(1,2-Dicarboxyethyl)-AMP; (S)-1-Pyrroline-5-carboxylate; N-Acetylaspartylglutamate; beta-Citryl-L-glutamate; N-Acetylaspartylglutamylglutamate

[Related pathways]
  Glycolysis / Gluconeogenesis; Citrate cycle (TCA cycle); Arginine biosynthesis; Purine metabolism; Pyrimidine metabolism; Glycine, serine and threonine metabolism; Monobactam biosynthesis; Lysine biosynthesis; Arginine and proline metabolism; Histidine metabolism; beta-Alanine metabolism; Cyanoamino acid metabolism; D-Amino acid metabolism; Glutathione metabolism; Amino sugar and nucleotide sugar metabolism; Pyruvate metabolism; Glyoxylate and dicarboxylate metabolism; Butanoate metabolism; C5-Branched dibasic acid metabolism; Nicotinate and nicotinamide metabolism; Pantothenate and CoA biosynthesis; Porphyrin metabolism; Nitrogen metabolism
